A KEGG organism pathway
Organism: Altererythrobacter sp. BO-6 (Prokaryotes > Bacteria > Alphaproteobacteria > Altererythrobacter)
The steps and any description are KEGG's general ones. This genome's genes are matched to them by orthology.

## Reaction sequence 1
Step 1: Pantothenate => D-4'-Phosphopantothenate. ATP + Pantothenate <=> ADP + D-4'-Phosphopantothenate (R03018, EC 2.7.1.33). Catalysed by type III pantothenate kinase: G6N82_00645.
Step 2: D-4'-Phosphopantothenate => (R)-4'-Phosphopantothenoyl-L-cysteine. CTP + D-4'-Phosphopantothenate + L-Cysteine <=> CMP + Diphosphate + (R)-4'-Phosphopantothenoyl-L-cysteine (R04231, EC 6.3.2.5). Catalysed by phosphopantothenoylcysteine decarboxylase / phosphopantothenate---cysteine ligase: G6N82_06620.
Step 3: (R)-4'-Phosphopantothenoyl-L-cysteine => Pantetheine 4'-phosphate. (R)-4'-Phosphopantothenoyl-L-cysteine <=> Pantetheine 4'-phosphate + CO2 (R03269, EC 4.1.1.36). Catalysed by phosphopantothenoylcysteine decarboxylase / phosphopantothenate---cysteine ligase: G6N82_06620.
Step 4: Pantetheine 4'-phosphate <=> Dephospho-CoA. ATP + Pantetheine 4'-phosphate <=> Diphosphate + Dephospho-CoA (R03035, EC 2.7.7.3). Catalysed by pantetheine-phosphate adenylyltransferase: coaD (G6N82_01710).
Step 5: Dephospho-CoA => CoA. ATP + Dephospho-CoA <=> ADP + CoA (R00130, EC 2.7.1.24). Catalysed by dephospho-CoA kinase: G6N82_08635.

## Reaction sequence 2 (genes listed for only part of it)
Step 1: L-Valine <=> 3-Methyl-2-oxobutanoic acid. L-Valine + 2-Oxoglutarate <=> 3-Methyl-2-oxobutanoic acid + L-Glutamate (R01214, EC 2.6.1.42). Catalysed by branched-chain amino acid aminotransferase: G6N82_13820.
Step 2: 3-Methyl-2-oxobutanoic acid => 2-Dehydropantoate. 5,10-Methylenetetrahydrofolate + 3-Methyl-2-oxobutanoic acid + H2O <=> Tetrahydrofolate + 2-Dehydropantoate (R01226, EC 2.1.2.11). Catalysed by 3-methyl-2-oxobutanoate hydroxymethyltransferase: panB (G6N82_01920).
Step 3: 2-Dehydropantoate <=> (R)-Pantoate. Reaction R02472. No gene is listed for this step.
Step 4: New starting compound: L-Aspartate => beta-Alanine. Reaction R00489. No gene is listed for this step.
Step 5: (R)-Pantoate + beta-Alanine => Pantothenate. ATP + (R)-Pantoate + beta-Alanine <=> AMP + Diphosphate + Pantothenate (R02473, EC 6.3.2.1). Catalysed by pantoate--beta-alanine ligase: G6N82_09595.

## Further reactions
- 3-Aminopropanal => beta-Alanine. 3-Aminopropanal + NAD+ + H2O <=> beta-Alanine + NADH + H+ (R00904, EC 1.2.1.3). Catalysed by aldehyde dehydrogenase (NAD+): G6N82_11705.
- Pantetheine 4'-phosphate <=> Dephospho-CoA. Dephospho-CoA + H2O <=> Pantetheine 4'-phosphate + AMP (R03036, EC 3.6.1.9). Catalysed by nucleoside triphosphate diphosphatase: mazG (G6N82_00950).
- CoA + Apo-[acyl-carrier protein] => Acyl-carrier protein + Adenosine 3',5'-bisphosphate. CoA + Apo-[acyl-carrier protein] <=> Adenosine 3',5'-bisphosphate + Acyl-carrier protein (R01625, EC 2.7.8.7). Catalysed by holo-[acyl-carrier protein] synthase: G6N82_03480.
- Pyruvate => (S)-2-Acetolactate. (S)-2-Acetolactate + CO2 <=> 2 Pyruvate (R00226, EC 2.2.1.6). Catalysed by acetolactate synthase I/II/III large subunit: G6N82_01790, G6N82_02785.
- (S)-2-Acetolactate => (R)-2,3-Dihydroxy-3-methylbutanoate. (R)-2,3-Dihydroxy-3-methylbutanoate + NADP+ <=> (S)-2-Acetolactate + NADPH + H+ (R04439, EC 1.1.1.86). Catalysed by ketol-acid reductoisomerase: ilvC (G6N82_01800).
- (R)-2,3-Dihydroxy-3-methylbutanoate => 3-Methyl-2-oxobutanoic acid. (R)-2,3-Dihydroxy-3-methylbutanoate <=> 3-Methyl-2-oxobutanoic acid + H2O (R04441, EC 4.2.1.9). Catalysed by dihydroxy-acid dehydratase: ilvD (G6N82_00405).
- Pantetheine => Pantetheine 4'-phosphate. ATP + Pantetheine <=> ADP + Pantetheine 4'-phosphate (R02971, EC 2.7.1.33). Catalysed by type III pantothenate kinase: G6N82_00645.
- N-((R)-Pantothenoyl)-L-cysteine => (R)-4'-Phosphopantothenoyl-L-cysteine. ATP + N-((R)-Pantothenoyl)-L-cysteine <=> ADP + (R)-4'-Phosphopantothenoyl-L-cysteine (R04391, EC 2.7.1.33). Catalysed by type III pantothenate kinase: G6N82_00645.

The pathway described above: Pantothenate and CoA biosynthesis - Altererythrobacter sp. BO-6
KEGG pathway alh00770
Class: Metabolism > Metabolism of cofactors and vitamins

## Modules complete in this genome
- Coenzyme A biosynthesis, pantothenate => CoA (M00120)
